A KEGG organism pathway
Organism: Escherichia coli K-12 BW2952 (Prokaryotes > Bacteria > Enterobacteria > Escherichia)
Projected from a reference pathway through KEGG orthologs, so not all of it need apply to this organism.

Interactions and regulation (reference wiring, genes placed by orthology):
* Cobamide coenzyme activates scpA.
* Cobamide coenzyme binds argK.
* argK binds scpA.

Genes:
* argK (BWG_2641): membrane ATPase/protein kinase [K07588; EC 3.6.5.-]
* scpA (BWG_2640): methylmalonyl-CoA mutase [K01847; EC 5.4.99.2]
* metH (BWG_3675): homocysteine-N5-methyltetrahydrofolate transmethylase, B12-dependent [K00548; EC 2.1.1.13]

This pathway is Cobalamin transport and metabolism - Escherichia coli K-12 BW2952.
KEGG pathway ebw04980
Class: Organismal Systems > Digestive system
